One subsystem of Path2Models BMID000000140875, a genome-scale metabolic model of Aeromonas salmonicida (strain A449): 7 reactions and 10 genes.
The model assigns no subsystems; reactions are grouped by the KEGG pathway of their KEGG reaction, so a group may be only a fragment of its pathway. Arrows are two-way because the pipeline did not curate directions.

reaction | equation | compartment | EC | gene rule | PMID
4-Hydroxyphenylpyruvate:oxygen oxidoreductase (hydroxylating,decarboxylating) | CO(2) + homogentisate <=> 3-(4-hydroxyphenyl)pyruvate + dioxygen | intracellular | 1.13.11.27 | ASA_2519 | -
L-tyrosine:2-oxoglutarate aminotransferase | 2-oxoglutarate + L-tyrosine zwitterion <=> 3-(4-hydroxyphenyl)pyruvate + L-glutamate | intracellular | 2.6.1.1, 2.6.1.5, 2.6.1.57, 2.6.1.9 | ASA_1546 or ASA_2103 or ASA_0624 | -
L-Tyrosine:oxygen oxidoreductase (deaminating) | H(+) + H2O + dioxygen + L-tyrosine zwitterion <=> H(+) + NH4(+) + 3-(4-hydroxyphenyl)pyruvate + hydrogen peroxide | intracellular | 1.4.3.2 | ASA_0624 or ASA_1546 or ASA_2103 | -
L-tyrosine:pyruvate aminotransferase | pyruvate + L-tyrosine zwitterion <=> 3-(4-hydroxyphenyl)pyruvate + L-alanine zwitterion | intracellular | 2.6.1.58 | ASA_0624 or ASA_1546 or ASA_2103 | -
3,4-dihydroxyphenylethyleneglycol:NAD+ oxidoreductase | 3,4-dihydroxyphenylethyleneglycol + NAD(+) <=> H(+) + NADH(2-) + 3,4-dihydroxymandelaldehyde | intracellular | 1.1.1.1 | ASA_1695 or ASA_2860 or ASA_2902 or ASA_4180 | -
3-Maleylpyruvate cis-trans-isomerase | 3-maleylpyruvate <=> 3-fumarylpyruvate | intracellular | 5.2.1.2, 5.2.1.4 | ASA_2516 | -
4-fumarylacetoacetate fumarylhydrolase | H2O + 4-fumarylacetoacetate(2-) <=> H(+) + acetoacetate + fumarate(2-) | intracellular | 3.7.1.2 | ASA_2517 | -

Subsystem: Tyrosine metabolism